Purine catabolism in Prevotella oris C735
Subsystem of AGORA2 Prevotella oris C735, a genome-scale metabolic model of Prevotella oris C735, version 2.01. It holds 8 reactions and 8 genes.
Reactions are grouped by the subsystem they have in other AGORA2 strains.

- 5-amino-1-(5-phospho-D-ribosyl)imidazole-4-carboxylate + proton → 5-amino-1-(5-phospho-D-ribosyl)imidazole + Carbon dioxide in the cytoplasm. 5aizc decarboxylase (EC 4.1.1.21), encoded by (unknown gene and HMPREF0665_RS08700) or HMPREF0665_RS08700.
- Water + IMP → Inosine + hydrogenphosphate in the cytoplasm. 5-Nucleotidase (IMP) (EC 3.1.3.5, 3.1.3.99), encoded by HMPREF0665_RS04315 or HMPREF0665_RS01850 or HMPREF0665_RS04320 or HMPREF0665_RS01380.
- Inosine + hydrogenphosphate ⇌ Hypoxanthine + alpha-D-Ribose 1-phosphate in the cytoplasm. Purine-Nucleoside Phosphorylase (Inosine) (EC 2.4.2.1, 2.4.2.15), encoded by HMPREF0665_RS03030 or HMPREF0665_RS00240.
- Deoxyinosine + hydrogenphosphate ⇌ 2-Deoxy-D-ribose 1-phosphate + Hypoxanthine in the cytoplasm. Purine-Nucleoside Phosphorylase (Deoxyinosine) (EC 2.4.2.1, 2.4.2.4), encoded by HMPREF0665_RS00240 or HMPREF0665_RS03030.
- 2-deoxyadenosine + hydrogenphosphate ⇌ 2-Deoxy-D-ribose 1-phosphate + Adenine in the cytoplasm. Purine-Nucleoside Phosphorylase (Deoxyadenosine) (EC 2.4.2.1), encoded by HMPREF0665_RS03030 or HMPREF0665_RS00240.
- Deoxyguanosine + hydrogenphosphate ⇌ 2-Deoxy-D-ribose 1-phosphate + Guanine in the cytoplasm. Purine-Nucleoside Phosphorylase (Deoxyguanosine) (EC 2.4.2.1, 2.4.2.4), encoded by HMPREF0665_RS03030 or HMPREF0665_RS00240.
- Guanosine + hydrogenphosphate ⇌ Guanine + alpha-D-Ribose 1-phosphate in the cytoplasm. Purine-Nucleoside Phosphorylase (Guanosine) (EC 2.4.2.1, 2.4.2.15), encoded by HMPREF0665_RS03030 or HMPREF0665_RS00240.
- Diphosphate + Xanthosine 5-phosphate ⇌ 5-Phospho-alpha-D-ribose 1-diphosphate + Xanthine in the cytoplasm. Xanthine phosphoribosyltransferase, reversible (EC 2.4.2.22, 2.4.2.8), encoded by HMPREF0665_RS04365.

Genes: HMPREF0665_RS08700, HMPREF0665_RS04315, HMPREF0665_RS01850, HMPREF0665_RS04320, HMPREF0665_RS01380, HMPREF0665_RS03030, HMPREF0665_RS00240, HMPREF0665_RS04365